Glycine, serine, alanine, and threonine metabolism in Prevotella oris C735
Subsystem of AGORA2 Prevotella oris C735, a genome-scale metabolic model of Prevotella oris C735, version 2.01. It holds 11 reactions and 12 genes.
Reactions are grouped by the subsystem they have in other AGORA2 strains.

- L-aspartate + ATP -> 4-Phospho-L-aspartate + ADP in the cytoplasm. aspartate kinase, irreversible, encoded by HMPREF0665_RS01565 or HMPREF0665_RS00615.
- L-Aspartate 4-semialdehyde + NADP+ + phosphate <-> 4-Phospho-L-aspartate + H+ + NADPH in the cytoplasm. aspartate-semialdehyde dehydrogenase (EC 1.2.1.11), encoded by HMPREF0665_RS11040.
- Choline sulfate + H2O -> Choline + H+ + sulfate in the cytoplasm. Choline sulfate sulfohydrolase (EC 3.1.6.6), encoded by HMPREF0665_RS08255.
- L-homoserine + NAD+ <-> L-Aspartate 4-semialdehyde + H+ + NADH in the cytoplasm. homoserine dehydrogenase (NADH) (EC 1.1.1.3), encoded by HMPREF0665_RS01565.
- L-homoserine + NADP+ <-> L-Aspartate 4-semialdehyde + H+ + NADPH in the cytoplasm. homoserine dehydrogenase (NADPH) (EC 1.1.1.3), encoded by HMPREF0665_RS01565.
- 3-Phospho-D-glycerate + NAD+ <-> 3-phosphonatooxypyruvate(3-) + H+ + NADH in the cytoplasm. 3-Phospho-D-glycerateNAD+ 2-oxidoreductase (EC 1.1.1.95), encoded by HMPREF0665_RS02685 or HMPREF0665_RS01865.
- 3-phosphonatooxypyruvate(3-) + L-glutamate -> 2-Oxoglutarate + O-Phospho-L-serine in the cytoplasm. Phosphoserine Transaminase (EC 2.6.1.52), encoded by HMPREF0665_RS02690.
- H2O + O-Phospho-L-serine -> phosphate + L-serine in the cytoplasm. Phosphoserine Phosphatase (L-Serine) (EC 3.1.3.3), encoded by HMPREF0665_RS07340 or HMPREF0665_RS10565.
- L-serine + 5,6,7,8-Tetrahydrofolate <-> Glycine + H2O + 5,10-Methylenetetrahydrofolate in the cytoplasm. Glycine Hydroxymethyltransferase, Reversible (EC 2.1.2.1), encoded by HMPREF0665_RS01040.
- H2O + O-phosphonato-L-homoserine(2-) -> phosphate + L-threonine in the cytoplasm. Threonine Synthase (EC 4.2.3.1), encoded by HMPREF0665_RS01575.
- L-threonine -> 2-Oxobutanoate + Ammonium in the cytoplasm. L-Threonine Deaminase (EC 4.3.1.19), encoded by HMPREF0665_RS11030.